KBase model GCF_000959245.1: Transport
Organism: Burkholderia ubonensis MSMB22
70 reactions and 92 genes.
The model file names no subsystems; reactions are grouped by the subsystem or pathway that their identifiers have in BiGG, VMH, KEGG or MetaCyc, so a group may be only a fragment of its pathway.

1. L-methionine R-oxide transport via ABC system (rxn05614_c0)
   H2O [cytosol] + ATP [cytosol] + L-methionine R-oxide [extracellular space] → ADP [cytosol] + Phosphate [cytosol] + H+ [cytosol] + L-methionine R-oxide [cytosol]
   Genes: BW23_RS02595 and BW23_RS18315 and BW23_RS04940 and BW23_RS02350 and BW23_RS02365 and BW23_RS18320 and BW23_RS25200

2. Lead (Pb+2) ABC transporter (rxn10344_c0)
   H2O [cytosol] + ATP [cytosol] + Pb [cytosol] → ADP [cytosol] + Phosphate [cytosol] + H+ [cytosol] + Pb [extracellular space]
   Genes: BW23_RS22875 and BW23_RS02975

3. oligopeptide-transporting ATPase (rxn05542_c0), EC 3.6.3.23, 3.A.1.5.-
   H2O [cytosol] + ATP [cytosol] + L-alanylglycine [extracellular space] → ADP [cytosol] + Phosphate [cytosol] + H+ [cytosol] + L-alanylglycine [cytosol]
   Genes: BW23_RS03120 or BW23_RS03130 or BW23_RS03125 or (BW23_RS10785 and BW23_RS24745 and BW23_RS07475 and BW23_RS24130) or BW23_RS03140

4. Dipeptide transport via ABC system (ala-thr) (rxn05545_c0), EC 3.A.1.5.-
   H2O [cytosol] + ATP [cytosol] + ala-L-Thr-L [extracellular space] → ADP [cytosol] + Phosphate [cytosol] + H+ [cytosol] + ala-L-Thr-L [cytosol]
   Genes: BW23_RS03120 or BW23_RS03130 or BW23_RS03125 or (BW23_RS10785 and BW23_RS24745 and BW23_RS24130 and BW23_RS07475) or BW23_RS03140

5. phosphate ABC transporter permease protein (rxn11268_c0)
   PPi [cytosol] + H+ [cytosol] → PPi [extracellular space] + H+ [extracellular space]
   Genes: BW23_RS30535 or BW23_RS02065

6. Dipeptide transport via ABC system (ala-glu) (rxn05541_c0), EC 3.A.1.5.-
   H2O [cytosol] + ATP [cytosol] + ala-L-glu-L [extracellular space] → ADP [cytosol] + Phosphate [cytosol] + H+ [cytosol] + ala-L-glu-L [cytosol]
   Genes: BW23_RS03120 or BW23_RS03130 or BW23_RS03125 or (BW23_RS10785 and BW23_RS24745 and BW23_RS07475 and BW23_RS24130) or BW23_RS03140

7. salicin transport via PEP:Pyr PTS (rxn05647_c0)
   Phosphoenolpyruvate [cytosol] + Salicin [extracellular space] ⇌ Pyruvate [cytosol] + Salicin-6P [cytosol]
   Genes: BW23_RS25060 and BW23_RS25255

8. oligopeptide-transporting ATPase (rxn05539_c0), EC 3.6.3.23, 3.A.1.5.-
   H2O [cytosol] + ATP [cytosol] + Cys-Gly [extracellular space] → ADP [cytosol] + Phosphate [cytosol] + H+ [cytosol] + Cys-Gly [cytosol]
   Genes: BW23_RS03120 or BW23_RS03130 or BW23_RS03125 or (BW23_RS24130 and BW23_RS24745 and BW23_RS07475 and BW23_RS10785) or BW23_RS03140

9. transport of (r)-3-hydroxybutanoate [extraorganism-cytosol](passive) (rxn12405_c0)
   (R)-3-Hydroxybutanoate [extracellular space] ⇌ (R)-3-Hydroxybutanoate [cytosol]
   Genes: BW23_RS03075

10. Ammonia transport via diffusion (rxn05466_c0)
   NH3 [extracellular space] ⇌ NH3 [cytosol]
   Genes: BW23_RS17620 and BW23_RS25035

11. nickel transport via ABC system (rxn05174_c0), EC 3.6.3.24, 7.2.2.i
   H2O [cytosol] + ATP [cytosol] + Ni2+ [extracellular space] → ADP [cytosol] + Phosphate [cytosol] + H+ [cytosol] + Ni2+ [cytosol]
   Genes: BW23_RS26725

12. hexanesulfonate transport via ABC system (rxn05585_c0)
   H2O [cytosol] + ATP [cytosol] + hexanesulfonate [extracellular space] → ADP [cytosol] + Phosphate [cytosol] + H+ [cytosol] + hexanesulfonate [cytosol]
   Genes: BW23_RS08700 and BW23_RS15765 and BW23_RS08690 and BW23_RS15770 and BW23_RS08705

13. transport of malonate [extraorganism-cytosol](secondary symport) (rxn12432_c0)
   Malonate [extracellular space] + Na+ [extracellular space] ⇌ Malonate [cytosol] + Na+ [cytosol]
   Genes: BW23_RS17335 and BW23_RS17330

14. oligopeptide-transporting ATPase (rxn05535_c0), EC 3.6.3.23, 3.A.1.5.-
   H2O [cytosol] + ATP [cytosol] + Gly-Met [extracellular space] → ADP [cytosol] + Phosphate [cytosol] + H+ [cytosol] + Gly-Met [cytosol]
   Genes: BW23_RS03120 or BW23_RS03130 or BW23_RS03125 or (BW23_RS10785 and BW23_RS24745 and BW23_RS24130 and BW23_RS07475) or BW23_RS03140

15. Proline-specific permease (rxn05564_c0)
   H+ [extracellular space] + GABA [extracellular space] ⇌ H+ [cytosol] + GABA [cytosol]
   Genes: BW23_RS21070

16. cytochrome oxidase bo3 (ubiquinol-8: 2.5 protons) (rxn10113_c0)
   0.5 O2 [cytosol] + 2.5 H+ [cytosol] + Ubiquinol-8 [cytosol] → H2O [cytosol] + 2.5 H+ [extracellular space] + Ubiquinone-8 [cytosol]
   Genes: (BW23_RS29530 and BW23_RS25830) or (BW23_RS29540 and BW23_RS25840) or (BW23_RS25845 and BW23_RS29545) or (BW23_RS25835 and BW23_RS29535) or (BW23_RS02895 and BW23_RS31295 and BW23_RS25275 and BW23_RS25280 and BW23_RS31300 and BW23_RS02890) or BW23_RS06880 or (BW23_RS21485 and BW23_RS21490)

17. oligopeptide-transporting ATPase (rxn05533_c0), EC 3.6.3.23, 3.A.1.5.-
   H2O [cytosol] + ATP [cytosol] + ala-L-asp-L [extracellular space] → ADP [cytosol] + Phosphate [cytosol] + H+ [cytosol] + ala-L-asp-L [cytosol]
   Genes: BW23_RS03120 or BW23_RS03130 or BW23_RS03125 or (BW23_RS10785 and BW23_RS24745 and BW23_RS24130 and BW23_RS07475) or BW23_RS03140

18. Gly-Phe ABC transporters (rxn12850_c0), EC 3.A.1.5.-
   H2O [cytosol] + ATP [cytosol] + Gly-Phe [extracellular space] → ADP [cytosol] + Phosphate [cytosol] + H+ [cytosol] + Gly-Phe [cytosol]
   Genes: BW23_RS03120 or BW23_RS03130 or BW23_RS03125 or (BW23_RS10785 and BW23_RS24745 and BW23_RS24130 and BW23_RS07475) or BW23_RS03140

19. Gly-Cys ABC transporters (rxn12848_c0), EC 3.A.1.5.-
   H2O [cytosol] + ATP [cytosol] + Gly-Cys [extracellular space] → ADP [cytosol] + Phosphate [cytosol] + H+ [cytosol] + Gly-Cys [cytosol]
   Genes: BW23_RS03120 or BW23_RS03130 or BW23_RS03125 or (BW23_RS10785 and BW23_RS24745 and BW23_RS07475 and BW23_RS24130) or BW23_RS03140

20. Xanthine ion-coupled transport (rxn05202_c0), EC 2.A.40.-.-
   H+ [extracellular space] + XAN [extracellular space] ⇌ H+ [cytosol] + XAN [cytosol]
   Genes: BW23_RS03830

21. oligopeptide-transporting ATPase (rxn05547_c0), EC 3.6.3.23, 3.A.1.5.-
   H2O [cytosol] + ATP [cytosol] + Gly-Gln [extracellular space] → ADP [cytosol] + Phosphate [cytosol] + H+ [cytosol] + Gly-Gln [cytosol]
   Genes: BW23_RS03120 or BW23_RS03130 or BW23_RS03125 or (BW23_RS10785 and BW23_RS24745 and BW23_RS07475 and BW23_RS24130) or BW23_RS03140

22. allantoin transport in via proton symport (rxn05682_c0)
   H+ [extracellular space] + Allantoin [extracellular space] ⇌ H+ [cytosol] + Allantoin [cytosol]
   Genes: BW23_RS17395

23. iron (III) dicitrate transport via ABC system (rxn05557_c0)
   H2O [cytosol] + ATP [cytosol] + 2 Citrate [extracellular space] + fe3 [extracellular space] → ADP [cytosol] + Phosphate [cytosol] + H+ [cytosol] + 2 Citrate [cytosol] + fe3 [cytosol]
   Genes: BW23_RS15975

24. ATP phosphohydrolase (vitamin B12-importing) (rxn05515_c0), EC 3.6.3.33
   H2O [cytosol] + ATP [cytosol] + Vitamin B12r [extracellular space] → ADP [cytosol] + Phosphate [cytosol] + H+ [cytosol] + Vitamin B12r [cytosol]
   Genes: BW23_RS27100

25. cytosine transport in via proton symport (rxn05527_c0)
   H+ [extracellular space] + Cytosine [extracellular space] ⇌ H+ [cytosol] + Cytosine [cytosol]
   Genes: BW23_RS17395

26. Thiamine transporter (rxn09657_c0)
   H+ [extracellular space] + Thiamin [extracellular space] ⇌ H+ [cytosol] + Thiamin [cytosol]
   Genes: BW23_RS17395

27. monosaccharide-transporting ATPase (rxn05549_c0), EC 3.6.3.17
   H2O [cytosol] + ATP [cytosol] + Thyminose [extracellular space] → ADP [cytosol] + Phosphate [cytosol] + H+ [cytosol] + Thyminose [cytosol]
   Genes: BW23_RS15575 and BW23_RS00765 and BW23_RS14700 and BW23_RS15570 and BW23_RS15580 and BW23_RS00770 and BW23_RS16005

28. Inorganic phosphate transporter (rxn05312_c0), EC 2.A.20.-.-
   Phosphate [cytosol] + H+ [cytosol] → Phosphate [extracellular space] + H+ [extracellular space]
   Genes: BW23_RS30535 or BW23_RS02065

29. Alanine-Sodium symporter (rxn05215_c0)
   L-Alanine [extracellular space] + Na+ [extracellular space] ⇌ L-Alanine [cytosol] + Na+ [cytosol]
   Genes: BW23_RS21660

30. ZN2t4 (rxn05315_c0)
   Zn2+ [cytosol] + H+ [extracellular space] + K+ [extracellular space] ⇌ Zn2+ [extracellular space] + H+ [cytosol] + K+ [cytosol]
   Genes: BW23_RS11700 and BW23_RS22300

31. L-tryptophan transport in via proton symport (rxn05663_c0), EC 2.A.3.1.-
   L-Tryptophan [extracellular space] + H+ [extracellular space] ⇌ L-Tryptophan [cytosol] + H+ [cytosol]
   Genes: BW23_RS09100

32. Gly-Try ABC transporters (rxn12851_c0), EC 3.A.1.5.-
   H2O [cytosol] + ATP [cytosol] + Gly-Tyr [extracellular space] → ADP [cytosol] + Phosphate [cytosol] + H+ [cytosol] + Gly-Tyr [cytosol]
   Genes: BW23_RS03120 or BW23_RS03130 or BW23_RS03125 or (BW23_RS10785 and BW23_RS24745 and BW23_RS24130 and BW23_RS07475) or BW23_RS03140

33. Proton sodium antiport (rxn05209_c0)
   H+ [cytosol] + Na+ [extracellular space] ⇌ H+ [extracellular space] + Na+ [cytosol]
   Genes: BW23_RS06155 or BW23_RS06155

34. D-glucarate transport via proton symport, reversible (rxn05572_c0), EC 2.A.3.1.-
   H+ [extracellular space] + D-Glucarate [extracellular space] ⇌ H+ [cytosol] + D-Glucarate [cytosol]
   Genes: BW23_RS02310

35. cobalt transport in/out via permease (no H+) (rxn10474_c0)
   Co2+ [cytosol] ⇌ Co2+ [extracellular space]
   Genes: BW23_RS31240 and BW23_RS21200

36. L-methionine S-oxide transport via ABC system (rxn05613_c0)
   H2O [cytosol] + ATP [cytosol] + L-Methionine S-oxide [extracellular space] → ADP [cytosol] + Phosphate [cytosol] + H+ [cytosol] + L-Methionine S-oxide [cytosol]
   Genes: BW23_RS02595 and BW23_RS18315 and BW23_RS02365 and BW23_RS02350 and BW23_RS04940 and BW23_RS25200 and BW23_RS18320

37. chlorideion transport out via diffusion (rxn10473_c0)
   Cl- [cytosol] ⇌ Cl- [extracellular space]
   Genes: BW23_RS09085 and BW23_RS10220 and BW23_RS06195 and BW23_RS18710

38. Transport of a-ketoglutarate, extracellular (rxn05493_c0), EC 2.A.1.6.-
   2-Oxoglutarate [extracellular space] + H+ [extracellular space] ⇌ 2-Oxoglutarate [cytosol] + H+ [cytosol]
   Genes: BW23_RS15535 and BW23_RS03955

39. oligopeptide-transporting ATPase (rxn05544_c0), EC 3.6.3.23, 3.A.1.5.-
   H2O [cytosol] + ATP [cytosol] + Ala-Leu [extracellular space] → ADP [cytosol] + Phosphate [cytosol] + H+ [cytosol] + Ala-Leu [cytosol]
   Genes: BW23_RS03120 or BW23_RS03130 or BW23_RS03125 or (BW23_RS24130 and BW23_RS24745 and BW23_RS07475 and BW23_RS10785) or BW23_RS03140

40. nitrate-transporting ATPase (rxn05171_c0), EC 3.6.3.26, 7.3.2.e
   H2O [cytosol] + ATP [cytosol] + Nitrate [extracellular space] → ADP [cytosol] + Phosphate [cytosol] + H+ [cytosol] + Nitrate [cytosol]
   Genes: BW23_RS10595 and BW23_RS05150 and BW23_RS08710 and BW23_RS23295 and BW23_RS09440

41. nitrate transport in via proton symport (rxn05627_c0)
   H+ [extracellular space] + Nitrate [extracellular space] ⇌ H+ [cytosol] + Nitrate [cytosol]
   Genes: BW23_RS05500 and BW23_RS10035 and BW23_RS16875

42. cadminum transport out via antiport (rxn05517_c0)
   H+ [extracellular space] + K+ [extracellular space] + Cd2+ [cytosol] ⇌ H+ [cytosol] + K+ [cytosol] + Cd2+ [extracellular space]
   Genes: BW23_RS11700 and BW23_RS22300

43. ethanolamine transport in/out via proton symport (rxn05551_c0), EC 2.A.3.5.-
   H+ [extracellular space] + Aminoethanol [extracellular space] ⇌ H+ [cytosol] + Aminoethanol [cytosol]
   Genes: BW23_RS22855

44. cysteate transport via ABC system (rxn05599_c0)
   H2O [cytosol] + ATP [cytosol] + L-Cysteate [extracellular space] → ADP [cytosol] + Phosphate [cytosol] + H+ [cytosol] + L-Cysteate [cytosol]
   Genes: BW23_RS08700 and BW23_RS15765 and BW23_RS08690 and BW23_RS15770 and BW23_RS08705

45. oligopeptide-transporting ATPase (rxn05537_c0), EC 3.6.3.23
   H2O [cytosol] + ATP [cytosol] + gly-asp-L [extracellular space] → ADP [cytosol] + Phosphate [cytosol] + H+ [cytosol] + gly-asp-L [cytosol]
   Genes: BW23_RS03120 or BW23_RS03130 or BW23_RS03125 or (BW23_RS10785 and BW23_RS24745 and BW23_RS24130 and BW23_RS07475) or BW23_RS03140

46. Fe(III)dicitrate-ABC transport (rxn05189_c0), EC 3.6.3.34, 7.2.2.r
   H2O [cytosol] + ATP [cytosol] + Fe(III)dicitrate [extracellular space] → ADP [cytosol] + Phosphate [cytosol] + H+ [cytosol] + Fe(III)dicitrate [cytosol]
   Genes: BW23_RS15975

47. MOPS transport via ABC system (rxn05620_c0)
   H2O [cytosol] + ATP [cytosol] + MOPS [extracellular space] → ADP [cytosol] + Phosphate [cytosol] + H+ [cytosol] + MOPS [cytosol]
   Genes: BW23_RS08700 and BW23_RS15765 and BW23_RS08690 and BW23_RS15770 and BW23_RS08705

48. Hypoxanthine ion-coupled transport (rxn05201_c0)
   H+ [extracellular space] + HYXN [extracellular space] ⇌ H+ [cytosol] + HYXN [cytosol]
   Genes: BW23_RS00625

49. Dipeptide transport via ABC system (gly-pro-L) (rxn05538_c0), EC 3.A.1.5.-
   H2O [cytosol] + ATP [cytosol] + gly-pro-L [extracellular space] → ADP [cytosol] + Phosphate [cytosol] + H+ [cytosol] + gly-pro-L [cytosol]
   Genes: BW23_RS03120 or BW23_RS03130 or BW23_RS03125 or (BW23_RS10785 and BW23_RS24745 and BW23_RS07475 and BW23_RS24130) or BW23_RS03140

50. cytochrome-c oxidase (H+/e- = 2) (rxn10043_c0), EC 1.9.3.1
   0.5 O2 [cytosol] + 6 H+ [cytosol] + 2 Cytochrome c2+ [cytosol] ⇌ H2O [cytosol] + 4 H+ [extracellular space] + 2 Cytochrome c3+ [cytosol]
   Genes: BW23_RS25130 and BW23_RS25135 and BW23_RS25155

51. D-ribose transport out via ABC system (rxn05644_c0), EC 3.A.1.2.-
   H2O [cytosol] + ATP [cytosol] + D-Ribose [cytosol] → ADP [cytosol] + Phosphate [cytosol] + H+ [cytosol] + D-Ribose [extracellular space]
   Genes: BW23_RS15575 and BW23_RS00765 and BW23_RS14700 and BW23_RS15570 and BW23_RS00770 and BW23_RS15580 and BW23_RS16005

52. Gly-Leu ABC transporters (rxn12849_c0), EC 3.A.1.5.-
   H2O [cytosol] + ATP [cytosol] + Gly-Leu [extracellular space] → ADP [cytosol] + Phosphate [cytosol] + H+ [cytosol] + Gly-Leu [cytosol]
   Genes: BW23_RS03120 or BW23_RS03130 or BW23_RS03125 or (BW23_RS24130 and BW23_RS24745 and BW23_RS07475 and BW23_RS10785) or BW23_RS03140

53. TYRt6 (rxn05301_c0), EC 2.A.3.1.-
   H+ [extracellular space] + L-Tyrosine [extracellular space] ⇌ H+ [cytosol] + L-Tyrosine [cytosol]
   Genes: BW23_RS09100

54. O2 transport via diffusion (rxn05468_c0)
   O2 [extracellular space] ⇌ O2 [cytosol]

55. Vitamin ABC transport (rxn05187_c0)
   H2O [cytosol] + ATP [cytosol] + Vitamin B12 [extracellular space] → ADP [cytosol] + Phosphate [cytosol] + H+ [cytosol] + Vitamin B12 [cytosol]
   Genes: BW23_RS27100

56. Dipeptide transport via ABC system (gly-glu) (rxn05534_c0)
   H2O [cytosol] + ATP [cytosol] + gly-glu-L [extracellular space] → ADP [cytosol] + Phosphate [cytosol] + H+ [cytosol] + gly-glu-L [cytosol]
   Genes: BW23_RS03120 or BW23_RS03130 or BW23_RS03125 or (BW23_RS10785 and BW23_RS24745 and BW23_RS24130 and BW23_RS07475) or BW23_RS03140

57. oligopeptide-transporting ATPase (rxn05540_c0), EC 3.6.3.23, 3.A.1.5.-
   H2O [cytosol] + ATP [cytosol] + Ala-Gln [extracellular space] → ADP [cytosol] + Phosphate [cytosol] + H+ [cytosol] + Ala-Gln [cytosol]
   Genes: BW23_RS03120 or BW23_RS03130 or BW23_RS03125 or (BW23_RS10785 and BW23_RS24745 and BW23_RS24130 and BW23_RS07475) or BW23_RS03140

58. Uracil permease (rxn05197_c0), EC 2.A.40.-.-
   H+ [extracellular space] + Uracil [extracellular space] ⇌ H+ [cytosol] + Uracil [cytosol]
   Genes: BW23_RS17395 or BW23_RS24295

59. Dipeptide transport via ABC system (met-ala) (rxn05536_c0), EC 3.A.1.5.-
   H2O [cytosol] + ATP [cytosol] + met-L-ala-L [extracellular space] → ADP [cytosol] + Phosphate [cytosol] + H+ [cytosol] + met-L-ala-L [cytosol]
   Genes: BW23_RS03120 or BW23_RS03130 or BW23_RS03125 or (BW23_RS24130 and BW23_RS24745 and BW23_RS07475 and BW23_RS10785) or BW23_RS03140

60. Dipeptide transport via ABC system (gly-asn) (rxn05546_c0), EC 3.A.1.5.-
   H2O [cytosol] + ATP [cytosol] + gly-asn-L [extracellular space] → ADP [cytosol] + Phosphate [cytosol] + H+ [cytosol] + gly-asn-L [cytosol]
   Genes: BW23_RS03120 or BW23_RS03130 or BW23_RS03125 or (BW23_RS24130 and BW23_RS24745 and BW23_RS07475 and BW23_RS10785) or BW23_RS03140

61. oligopeptide-transporting ATPase (rxn05543_c0), EC 3.6.3.23, 3.A.1.5.-
   H2O [cytosol] + ATP [cytosol] + Ala-His [extracellular space] → ADP [cytosol] + Phosphate [cytosol] + H+ [cytosol] + Ala-His [cytosol]
   Genes: BW23_RS03120 or BW23_RS03130 or BW23_RS03125 or (BW23_RS10785 and BW23_RS24745 and BW23_RS07475 and BW23_RS24130) or BW23_RS03140

62. PHEt6 (rxn05306_c0), EC 2.A.3.1.-
   L-Phenylalanine [extracellular space] + H+ [extracellular space] ⇌ L-Phenylalanine [cytosol] + H+ [cytosol]
   Genes: BW23_RS26785 and BW23_RS09100

63. CO2 transporter via diffusion (rxn05467_c0)
   CO2 [extracellular space] ⇌ CO2 [cytosol]

64. transport of 4-hydroxybenzyl alcohol [extraorganism-cytosol](passive) (rxn12376_c0)
   4-Hydroxy-benzylalcohol [cytosol] → 4-Hydroxy-benzylalcohol [extracellular space]

65. Copper transport via ABC system (rxn10481_c0)
   H2O [cytosol] + ATP [cytosol] + Cu2+ [extracellular space] → ADP [cytosol] + Phosphate [cytosol] + Cu2+ [cytosol] + H+ [cytosol]
   Genes: BW23_RS22875 and BW23_RS02975

66. Copper-transporting ATPase (rxn05528_c0), EC 3.6.3.-, 3.6.3.4, 3.A.3.-.-
   H2O [cytosol] + ATP [cytosol] + Cu2+ [cytosol] → ADP [cytosol] + Phosphate [cytosol] + Cu2+ [extracellular space] + H+ [cytosol]
   Genes: BW23_RS22875 and BW23_RS02975

67. Mg2+-importing ATPase (rxn10571_c0), EC 3.6.3.2, 7.2.2.m
   H2O [cytosol] + ATP [cytosol] + Mg [extracellular space] → ADP [cytosol] + Phosphate [cytosol] + H+ [cytosol] + Mg [cytosol]

68. magnesium transport in/out via permease (no H+) (rxn05616_c0), EC 1.A.35.-.-
   Mg [cytosol] ⇌ Mg [extracellular space]
   Genes: BW23_RS31240 and BW23_RS21200

69. EX_pro_L_e (rxn10945_c0)
   L-Proline [cytosol] ⇌ L-Proline [extracellular space]
   Genes: BW23_RS17265 and BW23_RS04625

70. L-proline transport in via proton symport (rxn05638_c0)
   H+ [extracellular space] + L-Proline [extracellular space] ⇌ H+ [cytosol] + L-Proline [cytosol]
   Genes: BW23_RS17265 and BW23_RS04625

Genes: BW23_RS02595, BW23_RS18315, BW23_RS04940, BW23_RS02350, BW23_RS02365, BW23_RS18320, BW23_RS25200, BW23_RS22875, BW23_RS02975, BW23_RS03120, BW23_RS03130, BW23_RS03125, BW23_RS10785, BW23_RS24745, BW23_RS07475, BW23_RS24130, BW23_RS03140, BW23_RS30535, BW23_RS02065, BW23_RS25060, BW23_RS25255, BW23_RS03075, BW23_RS17620, BW23_RS25035, BW23_RS26725, BW23_RS08700, BW23_RS15765, BW23_RS08690, BW23_RS15770, BW23_RS08705, BW23_RS17335, BW23_RS17330, BW23_RS21070, BW23_RS29530, BW23_RS25830, BW23_RS29540, BW23_RS25840, BW23_RS25845, BW23_RS29545, BW23_RS25835, BW23_RS29535, BW23_RS02895, BW23_RS31295, BW23_RS25275, BW23_RS25280, BW23_RS31300, BW23_RS02890, BW23_RS06880, BW23_RS21485, BW23_RS21490, BW23_RS03830, BW23_RS17395, BW23_RS15975, BW23_RS27100, BW23_RS15575, BW23_RS00765, BW23_RS14700, BW23_RS15570, BW23_RS15580, BW23_RS00770, BW23_RS16005, BW23_RS21660, BW23_RS11700, BW23_RS22300, BW23_RS09100, BW23_RS17265, BW23_RS04625, BW23_RS06155, BW23_RS02310, BW23_RS31240, BW23_RS21200, BW23_RS09085, BW23_RS10220, BW23_RS06195, BW23_RS18710, BW23_RS15535, BW23_RS03955, BW23_RS10595, BW23_RS05150, BW23_RS08710, BW23_RS23295, BW23_RS09440, BW23_RS22855, BW23_RS05500, BW23_RS10035, BW23_RS16875, BW23_RS00625, BW23_RS25130, BW23_RS25135, BW23_RS25155, BW23_RS24295, BW23_RS26785